The Consensus Genome-Scale Metabolic Model of Yeast (hongzhonglu/digital_cell_course): Phenylalanine metabolism
Organism: Saccharomyces cerevisiae S288C
5 reactions and 8 genes.

1. aldehyde dehydrogenase (2-phenylethanol, NAD), EC 1.1.1.1
   H+ + NADH + phenylacetaldehyde -> 2-phenylethanol + NAD  (mitochondrion)
   Genes: ADH4 [YGL256W] or ADH3 [YMR083W]
   Evidence: PMID 12499363

2. phenylpyruvate decarboxylase, EC 4.1.1.43
   H+ + keto-phenylpyruvate -> CO2 + phenylacetaldehyde  (cytoplasm)
   Genes: ARO10 [YDR380W]
   Evidence: PMID 12902239
   Note: MetaNetX ID curated (PR #220)

3. aldehyde dehydrogenase (2-phenylethanol, NAD), EC 1.1.1.-, 1.1.1.1, 1.1.1.284
   H+ + NADH + phenylacetaldehyde -> 2-phenylethanol + NAD  (cytoplasm)
   Genes: ADH5 [YBR145W] or SFA1 [YDL168W] or ADH1 [YOL086C]
   Evidence: PMID 12702265

4. aldehyde dehydrogenase (2-phenylethanol, NADP), EC 1.1.1.2
   H+ + NADPH + phenylacetaldehyde -> 2-phenylethanol + NADP(+)  (cytoplasm)
   Genes: ADH7 [YCR105W] or ADH6 [YMR318C]
   Evidence: PMID 11742541, 12423374

5. R06790
   H+ + phenylacetic acid -> 4-hydroxyphenyl acetate  (cytoplasm)
   Note: metabolites observed in metabolomics data (PR #156) | MetaNetX ID curated (PR #220)

Genes: ADH5, SFA1, ADH1, ADH4, ADH3, ADH7, ADH6, ARO10